One subsystem of v4.1.2 (JBiaggi/GECKO), a genome-scale metabolic model of Yarrowia lipolytica: 163 reactions and 24 genes (part 2 of 2).

95. acetyl-CoA C-acyltransferase (cis-tetradec-7-enoyl-CoA), EC 2.3.1.16
   0.808164 prot_Q05493 [cytoplasm] + CoA [peroxisome] + 3-oxo-cis-hexadec-9-enoyl-CoA [peroxisome] => acetyl-CoA [peroxisome] + cis-tetradec-7-enoyl-CoA [peroxisome]
   Genes: YALI0E18568g
   Evidence: PMID 12697341
   Note: Reaction included due to orthology and bidirectional BLAST with S. cerevisiae gene, added by getModelFromHomology

96. acyl-CoA oxidase (cis-tetradec-7-enoyl-CoA), EC 1.3.3.6
   2.49909 prot_O74934 [cytoplasm] + oxygen [peroxisome] + cis-tetradec-7-enoyl-CoA [peroxisome] => hydrogen peroxide [peroxisome] + trans-2,cis-7-tetradecadienoyl-CoA [peroxisome]
   Genes: YALI0E32835g
   Evidence: PMID 12697341
   Note: POX2, POX4, POX5

97. acyl-CoA oxidase (cis-tetradec-7-enoyl-CoA), EC 1.3.3.6
   2.50977 prot_Q6C6T0 [cytoplasm] + oxygen [peroxisome] + cis-tetradec-7-enoyl-CoA [peroxisome] => hydrogen peroxide [peroxisome] + trans-2,cis-7-tetradecadienoyl-CoA [peroxisome]
   Genes: YALI0E06567g
   Evidence: PMID 12697341
   Note: POX2, POX4, POX5

98. acyl-CoA oxidase (cis-tetradec-7-enoyl-CoA), EC 1.3.3.6
   2.52264 prot_O74936 [cytoplasm] + oxygen [peroxisome] + cis-tetradec-7-enoyl-CoA [peroxisome] => hydrogen peroxide [peroxisome] + trans-2,cis-7-tetradecadienoyl-CoA [peroxisome]
   Genes: YALI0D24750g
   Evidence: PMID 12697341
   Note: POX2, POX4, POX5

99. acyl-CoA oxidase (cis-tetradec-7-enoyl-CoA), EC 1.3.3.6
   2.53363 prot_F2Z630 [cytoplasm] + oxygen [peroxisome] + cis-tetradec-7-enoyl-CoA [peroxisome] => hydrogen peroxide [peroxisome] + trans-2,cis-7-tetradecadienoyl-CoA [peroxisome]
   Genes: YALI0C23859g
   Evidence: PMID 12697341
   Note: POX2, POX4, POX5

100. acyl-CoA oxidase (cis-tetradec-7-enoyl-CoA), EC 1.3.3.6
   2.56409 prot_F2Z627 [cytoplasm] + oxygen [peroxisome] + cis-tetradec-7-enoyl-CoA [peroxisome] => hydrogen peroxide [peroxisome] + trans-2,cis-7-tetradecadienoyl-CoA [peroxisome]
   Genes: YALI0E27654g
   Evidence: PMID 12697341
   Note: POX2, POX4, POX5

101. acyl-CoA oxidase (cis-tetradec-7-enoyl-CoA), EC 1.3.3.6
   2.54466 prot_O74935 [cytoplasm] + oxygen [peroxisome] + cis-tetradec-7-enoyl-CoA [peroxisome] => hydrogen peroxide [peroxisome] + trans-2,cis-7-tetradecadienoyl-CoA [peroxisome]
   Genes: YALI0F10857g
   Evidence: PMID 12697341
   Note: POX2, POX4, POX5

102. acetyl-CoA C-acyltransferase (cis-dodec-5-enoyl-CoA), EC 2.3.1.16
   0.808164 prot_Q05493 [cytoplasm] + CoA [peroxisome] + 3-oxo-cis-tetradec-7-enoyl-CoA [peroxisome] => acetyl-CoA [peroxisome] + cis-dodec-5-enoyl-CoA [peroxisome]
   Genes: YALI0E18568g
   Evidence: PMID 12697341
   Note: Reaction included due to orthology and bidirectional BLAST with S. cerevisiae gene, added by getModelFromHomology

103. acyl-CoA oxidase (cis-dodec-5-enoyl-CoA), EC 1.3.3.6
   2.49909 prot_O74934 [cytoplasm] + oxygen [peroxisome] + cis-dodec-5-enoyl-CoA [peroxisome] => hydrogen peroxide [peroxisome] + trans-2,cis-5-dodecadienoyl-CoA [peroxisome]
   Genes: YALI0E32835g
   Evidence: PMID 12697341
   Note: POX2, POX4, POX5

104. acyl-CoA oxidase (cis-dodec-5-enoyl-CoA), EC 1.3.3.6
   2.50977 prot_Q6C6T0 [cytoplasm] + oxygen [peroxisome] + cis-dodec-5-enoyl-CoA [peroxisome] => hydrogen peroxide [peroxisome] + trans-2,cis-5-dodecadienoyl-CoA [peroxisome]
   Genes: YALI0E06567g
   Evidence: PMID 12697341
   Note: POX2, POX4, POX5

105. acyl-CoA oxidase (cis-dodec-5-enoyl-CoA), EC 1.3.3.6
   2.52264 prot_O74936 [cytoplasm] + oxygen [peroxisome] + cis-dodec-5-enoyl-CoA [peroxisome] => hydrogen peroxide [peroxisome] + trans-2,cis-5-dodecadienoyl-CoA [peroxisome]
   Genes: YALI0D24750g
   Evidence: PMID 12697341
   Note: POX2, POX4, POX5

106. acyl-CoA oxidase (cis-dodec-5-enoyl-CoA), EC 1.3.3.6
   2.53363 prot_F2Z630 [cytoplasm] + oxygen [peroxisome] + cis-dodec-5-enoyl-CoA [peroxisome] => hydrogen peroxide [peroxisome] + trans-2,cis-5-dodecadienoyl-CoA [peroxisome]
   Genes: YALI0C23859g
   Evidence: PMID 12697341
   Note: POX2, POX4, POX5

107. acyl-CoA oxidase (cis-dodec-5-enoyl-CoA), EC 1.3.3.6
   2.56409 prot_F2Z627 [cytoplasm] + oxygen [peroxisome] + cis-dodec-5-enoyl-CoA [peroxisome] => hydrogen peroxide [peroxisome] + trans-2,cis-5-dodecadienoyl-CoA [peroxisome]
   Genes: YALI0E27654g
   Evidence: PMID 12697341
   Note: POX2, POX4, POX5

108. acyl-CoA oxidase (cis-dodec-5-enoyl-CoA), EC 1.3.3.6
   2.54466 prot_O74935 [cytoplasm] + oxygen [peroxisome] + cis-dodec-5-enoyl-CoA [peroxisome] => hydrogen peroxide [peroxisome] + trans-2,cis-5-dodecadienoyl-CoA [peroxisome]
   Genes: YALI0F10857g
   Evidence: PMID 12697341
   Note: POX2, POX4, POX5

109. acetyl-CoA C-acyltransferase (cis-dec-3-enoyl-CoA), EC 2.3.1.16
   0.808164 prot_Q05493 [cytoplasm] + CoA [peroxisome] + 3-oxo-cis-dodec-5-enoyl-CoA [peroxisome] => acetyl-CoA [peroxisome] + cis-dec-3-enoyl-CoA [peroxisome]
   Genes: YALI0E18568g
   Evidence: PMID 12697341
   Note: Reaction included due to orthology and bidirectional BLAST with S. cerevisiae gene, added by getModelFromHomology

110. acetyl-CoA C-acyltransferase (cis-hexadec-7-enoyl-CoA), EC 2.3.1.16
   0.808164 prot_Q05493 [cytoplasm] + CoA [peroxisome] + 3-oxo-cis-octadec-9-enoyl-CoA [peroxisome] => acetyl-CoA [peroxisome] + cis-hexadec-7-enoyl-CoA [peroxisome]
   Genes: YALI0E18568g
   Evidence: PMID 12697341
   Note: Reaction included due to orthology and bidirectional BLAST with S. cerevisiae gene, added by getModelFromHomology

111. acyl-CoA oxidase (cis-hexadec-7-enoyl-CoA), EC 1.3.3.6
   2.49909 prot_O74934 [cytoplasm] + oxygen [peroxisome] + cis-hexadec-7-enoyl-CoA [peroxisome] => hydrogen peroxide [peroxisome] + trans-2,cis-7-hexadecadienoyl-CoA [peroxisome]
   Genes: YALI0E32835g
   Evidence: PMID 12697341
   Note: POX2, POX4, POX5

112. acyl-CoA oxidase (cis-hexadec-7-enoyl-CoA), EC 1.3.3.6
   2.50977 prot_Q6C6T0 [cytoplasm] + oxygen [peroxisome] + cis-hexadec-7-enoyl-CoA [peroxisome] => hydrogen peroxide [peroxisome] + trans-2,cis-7-hexadecadienoyl-CoA [peroxisome]
   Genes: YALI0E06567g
   Evidence: PMID 12697341
   Note: POX2, POX4, POX5

113. acyl-CoA oxidase (cis-hexadec-7-enoyl-CoA), EC 1.3.3.6
   2.52264 prot_O74936 [cytoplasm] + oxygen [peroxisome] + cis-hexadec-7-enoyl-CoA [peroxisome] => hydrogen peroxide [peroxisome] + trans-2,cis-7-hexadecadienoyl-CoA [peroxisome]
   Genes: YALI0D24750g
   Evidence: PMID 12697341
   Note: POX2, POX4, POX5

114. acyl-CoA oxidase (cis-hexadec-7-enoyl-CoA), EC 1.3.3.6
   2.53363 prot_F2Z630 [cytoplasm] + oxygen [peroxisome] + cis-hexadec-7-enoyl-CoA [peroxisome] => hydrogen peroxide [peroxisome] + trans-2,cis-7-hexadecadienoyl-CoA [peroxisome]
   Genes: YALI0C23859g
   Evidence: PMID 12697341
   Note: POX2, POX4, POX5

115. acyl-CoA oxidase (cis-hexadec-7-enoyl-CoA), EC 1.3.3.6
   2.56409 prot_F2Z627 [cytoplasm] + oxygen [peroxisome] + cis-hexadec-7-enoyl-CoA [peroxisome] => hydrogen peroxide [peroxisome] + trans-2,cis-7-hexadecadienoyl-CoA [peroxisome]
   Genes: YALI0E27654g
   Evidence: PMID 12697341
   Note: POX2, POX4, POX5

116. acyl-CoA oxidase (cis-hexadec-7-enoyl-CoA), EC 1.3.3.6
   2.54466 prot_O74935 [cytoplasm] + oxygen [peroxisome] + cis-hexadec-7-enoyl-CoA [peroxisome] => hydrogen peroxide [peroxisome] + trans-2,cis-7-hexadecadienoyl-CoA [peroxisome]
   Genes: YALI0F10857g
   Evidence: PMID 12697341
   Note: POX2, POX4, POX5

117. acetyl-CoA C-acyltransferase (cis-tetradec-5-enoyl-CoA), EC 2.3.1.16
   0.808164 prot_Q05493 [cytoplasm] + CoA [peroxisome] + 3-oxo-cis-hexadec-7-enoyl-CoA [peroxisome] => acetyl-CoA [peroxisome] + cis-tetradec-5-enoyl-CoA [peroxisome]
   Genes: YALI0E18568g
   Evidence: PMID 12697341
   Note: Reaction included due to orthology and bidirectional BLAST with S. cerevisiae gene, added by getModelFromHomology

118. acyl-CoA oxidase (cis-tetradec-5-enoyl-CoA), EC 1.3.3.6
   2.49909 prot_O74934 [cytoplasm] + oxygen [peroxisome] + cis-tetradec-5-enoyl-CoA [peroxisome] => hydrogen peroxide [peroxisome] + trans-2,cis-5-tetradecadienoyl-CoA [peroxisome]
   Genes: YALI0E32835g
   Evidence: PMID 12697341
   Note: POX2, POX4, POX5

119. acyl-CoA oxidase (cis-tetradec-5-enoyl-CoA), EC 1.3.3.6
   2.50977 prot_Q6C6T0 [cytoplasm] + oxygen [peroxisome] + cis-tetradec-5-enoyl-CoA [peroxisome] => hydrogen peroxide [peroxisome] + trans-2,cis-5-tetradecadienoyl-CoA [peroxisome]
   Genes: YALI0E06567g
   Evidence: PMID 12697341
   Note: POX2, POX4, POX5

120. acyl-CoA oxidase (cis-tetradec-5-enoyl-CoA), EC 1.3.3.6
   2.52264 prot_O74936 [cytoplasm] + oxygen [peroxisome] + cis-tetradec-5-enoyl-CoA [peroxisome] => hydrogen peroxide [peroxisome] + trans-2,cis-5-tetradecadienoyl-CoA [peroxisome]
   Genes: YALI0D24750g
   Evidence: PMID 12697341
   Note: POX2, POX4, POX5

121. acyl-CoA oxidase (cis-tetradec-5-enoyl-CoA), EC 1.3.3.6
   2.53363 prot_F2Z630 [cytoplasm] + oxygen [peroxisome] + cis-tetradec-5-enoyl-CoA [peroxisome] => hydrogen peroxide [peroxisome] + trans-2,cis-5-tetradecadienoyl-CoA [peroxisome]
   Genes: YALI0C23859g
   Evidence: PMID 12697341
   Note: POX2, POX4, POX5

122. acyl-CoA oxidase (cis-tetradec-5-enoyl-CoA), EC 1.3.3.6
   2.56409 prot_F2Z627 [cytoplasm] + oxygen [peroxisome] + cis-tetradec-5-enoyl-CoA [peroxisome] => hydrogen peroxide [peroxisome] + trans-2,cis-5-tetradecadienoyl-CoA [peroxisome]
   Genes: YALI0E27654g
   Evidence: PMID 12697341
   Note: POX2, POX4, POX5

123. acyl-CoA oxidase (cis-tetradec-5-enoyl-CoA), EC 1.3.3.6
   2.54466 prot_O74935 [cytoplasm] + oxygen [peroxisome] + cis-tetradec-5-enoyl-CoA [peroxisome] => hydrogen peroxide [peroxisome] + trans-2,cis-5-tetradecadienoyl-CoA [peroxisome]
   Genes: YALI0F10857g
   Evidence: PMID 12697341
   Note: POX2, POX4, POX5

124. acetyl-CoA C-acyltransferase (cis-dodec-3-enoyl-CoA), EC 2.3.1.16
   0.808164 prot_Q05493 [cytoplasm] + CoA [peroxisome] + 3-oxo-cis-tetradec-5-enoyl-CoA [peroxisome] => acetyl-CoA [peroxisome] + cis-dodec-3-enoyl-CoA [peroxisome]
   Genes: YALI0E18568g
   Evidence: PMID 12697341
   Note: Reaction included due to orthology and bidirectional BLAST with S. cerevisiae gene, added by getModelFromHomology

125. 2,4-dienoyl-CoA reductase (trans-2,trans-4-dodecadienoyl-CoA), EC 1.3.1.34
   0.222468 prot_Q6CD80 [cytoplasm] + H+ [peroxisome] + NADPH [peroxisome] + trans-2,trans-4-dodecadienoyl-CoA [peroxisome] => NADP(+) [peroxisome] + trans-dodec-3-enoyl-CoA [peroxisome]
   Genes: YALI0C03003g
   Evidence: PMID 12697341
   Note: Reaction included due to orthology and bidirectional BLAST with S. cerevisiae gene, added by getModelFromHomology

126. isocitrate dehydrogenase (NADP+), peroxisomal, EC 1.1.1.42
   0.0505065 prot_Q6C2Y4 [cytoplasm] + isocitrate [peroxisome] + NADP(+) [peroxisome] => 2-oxoglutarate [peroxisome] + CO2 [peroxisome] + NADPH [peroxisome]
   Genes: YALI0F04095g
   Evidence: PMID 9175438
   Note: Reaction included due to orthology and bidirectional BLAST with S. cerevisiae gene, added by getModelFromHomology

127. 2,4-dienoyl-CoA reductase (trans-2,trans-4-dodecadienoyl-CoA), EC 1.3.1.34
   0.221501 prot_Q6CAL6 [cytoplasm] + H+ [peroxisome] + NADPH [peroxisome] + trans-2,trans-4-dodecadienoyl-CoA [peroxisome] => NADP(+) [peroxisome] + trans-dodec-3-enoyl-CoA [peroxisome]
   Genes: YALI0D01694g
   Evidence: PMID 12697341
   Note: Reaction included due to orthology and bidirectional BLAST with S. cerevisiae gene, added by getModelFromHomology

128. 2,4-dienoyl-CoA reductase (trans-2,trans-4-dodecadienoyl-CoA), EC 1.3.1.34
   0.219026 prot_Q6C5X5 [cytoplasm] + H+ [peroxisome] + NADPH [peroxisome] + trans-2,trans-4-dodecadienoyl-CoA [peroxisome] => NADP(+) [peroxisome] + trans-dodec-3-enoyl-CoA [peroxisome]
   Genes: YALI0E14322g
   Evidence: PMID 12697341
   Note: Reaction included due to orthology and bidirectional BLAST with S. cerevisiae gene, added by getModelFromHomology

129. 2,4-dienoyl-CoA reductase (trans-2,trans-4-tetradecadienoyl-CoA), EC 1.3.1.34
   0.222468 prot_Q6CD80 [cytoplasm] + H+ [peroxisome] + NADPH [peroxisome] + trans-2,trans-4-tetradecadienoyl-CoA [peroxisome] => NADP(+) [peroxisome] + trans-tetradec-3-enoyl-CoA [peroxisome]
   Genes: YALI0C03003g
   Evidence: PMID 12697341
   Note: Reaction included due to orthology and bidirectional BLAST with S. cerevisiae gene, added by getModelFromHomology

130. 2,4-dienoyl-CoA reductase (trans-2,trans-4-tetradecadienoyl-CoA), EC 1.3.1.34
   0.221501 prot_Q6CAL6 [cytoplasm] + H+ [peroxisome] + NADPH [peroxisome] + trans-2,trans-4-tetradecadienoyl-CoA [peroxisome] => NADP(+) [peroxisome] + trans-tetradec-3-enoyl-CoA [peroxisome]
   Genes: YALI0D01694g
   Evidence: PMID 12697341
   Note: Reaction included due to orthology and bidirectional BLAST with S. cerevisiae gene, added by getModelFromHomology

131. 2,4-dienoyl-CoA reductase (trans-2,trans-4-tetradecadienoyl-CoA), EC 1.3.1.34
   0.219026 prot_Q6C5X5 [cytoplasm] + H+ [peroxisome] + NADPH [peroxisome] + trans-2,trans-4-tetradecadienoyl-CoA [peroxisome] => NADP(+) [peroxisome] + trans-tetradec-3-enoyl-CoA [peroxisome]
   Genes: YALI0E14322g
   Evidence: PMID 12697341
   Note: Reaction included due to orthology and bidirectional BLAST with S. cerevisiae gene, added by getModelFromHomology

132. fatty-acid--CoA ligase (dodecanoate), ER membrane, EC 6.2.1.3
   733.745 prot_Q6C8Q3 [cytoplasm] + CoA [endoplasmic reticulum membrane] + ATP [endoplasmic reticulum membrane] + laurate [endoplasmic reticulum membrane] => lauroyl-CoA [endoplasmic reticulum membrane] + AMP [endoplasmic reticulum membrane] + diphosphate [endoplasmic reticulum membrane]
   Genes: YALI0D17864g
   Evidence: PMID 22345606
   Note: Reaction included due to orthology and bidirectional BLAST with S. cerevisiae gene, added by getModelFromHomology

133. fatty-acid--CoA ligase (dodecanoate), ER membrane (reversible), EC 6.2.1.3
   1.40732 prot_Q6C8Q3 [cytoplasm] + lauroyl-CoA [endoplasmic reticulum membrane] + AMP [endoplasmic reticulum membrane] + diphosphate [endoplasmic reticulum membrane] => CoA [endoplasmic reticulum membrane] + ATP [endoplasmic reticulum membrane] + laurate [endoplasmic reticulum membrane]
   Genes: YALI0D17864g
   Evidence: PMID 22345606
   Note: Reaction included due to orthology and bidirectional BLAST with S. cerevisiae gene, added by getModelFromHomology

134. fatty-acid--CoA ligase (tetradecanoate), ER membrane, EC 6.2.1.3
   733.745 prot_Q6C8Q3 [cytoplasm] + CoA [endoplasmic reticulum membrane] + ATP [endoplasmic reticulum membrane] + myristate [endoplasmic reticulum membrane] => myristoyl-CoA [endoplasmic reticulum membrane] + AMP [endoplasmic reticulum membrane] + diphosphate [endoplasmic reticulum membrane]
   Genes: YALI0D17864g
   Evidence: PMID 22345606
   Note: Reaction included due to orthology and bidirectional BLAST with S. cerevisiae gene, added by getModelFromHomology

135. fatty-acid--CoA ligase (tetradecanoate), ER membrane (reversible), EC 6.2.1.3
   1.40732 prot_Q6C8Q3 [cytoplasm] + myristoyl-CoA [endoplasmic reticulum membrane] + AMP [endoplasmic reticulum membrane] + diphosphate [endoplasmic reticulum membrane] => CoA [endoplasmic reticulum membrane] + ATP [endoplasmic reticulum membrane] + myristate [endoplasmic reticulum membrane]
   Genes: YALI0D17864g
   Evidence: PMID 22345606
   Note: Reaction included due to orthology and bidirectional BLAST with S. cerevisiae gene, added by getModelFromHomology

136. fatty-acid--CoA ligase (hexadecanoate), ER membrane, EC 6.2.1.3
   733.745 prot_Q6C8Q3 [cytoplasm] + CoA [endoplasmic reticulum membrane] + ATP [endoplasmic reticulum membrane] + palmitate [endoplasmic reticulum membrane] => palmitoyl-CoA [endoplasmic reticulum membrane] + AMP [endoplasmic reticulum membrane] + diphosphate [endoplasmic reticulum membrane]
   Genes: YALI0D17864g
   Evidence: PMID 22345606
   Note: Reaction included due to orthology and bidirectional BLAST with S. cerevisiae gene, added by getModelFromHomology

137. fatty-acid--CoA ligase (hexadecanoate), ER membrane (reversible), EC 6.2.1.3
   1.40732 prot_Q6C8Q3 [cytoplasm] + palmitoyl-CoA [endoplasmic reticulum membrane] + AMP [endoplasmic reticulum membrane] + diphosphate [endoplasmic reticulum membrane] => CoA [endoplasmic reticulum membrane] + ATP [endoplasmic reticulum membrane] + palmitate [endoplasmic reticulum membrane]
   Genes: YALI0D17864g
   Evidence: PMID 22345606
   Note: Reaction included due to orthology and bidirectional BLAST with S. cerevisiae gene, added by getModelFromHomology

138. fatty-acid--CoA ligase (hexadecenoate), ER membrane, EC 6.2.1.3
   733.745 prot_Q6C8Q3 [cytoplasm] + CoA [endoplasmic reticulum membrane] + ATP [endoplasmic reticulum membrane] + palmitoleate [endoplasmic reticulum membrane] => palmitoleoyl-CoA [endoplasmic reticulum membrane] + AMP [endoplasmic reticulum membrane] + diphosphate [endoplasmic reticulum membrane]
   Genes: YALI0D17864g
   Evidence: PMID 22345606
   Note: Reaction included due to orthology and bidirectional BLAST with S. cerevisiae gene, added by getModelFromHomology

139. fatty-acid--CoA ligase (hexadecenoate), ER membrane (reversible), EC 6.2.1.3
   1.40732 prot_Q6C8Q3 [cytoplasm] + palmitoleoyl-CoA [endoplasmic reticulum membrane] + AMP [endoplasmic reticulum membrane] + diphosphate [endoplasmic reticulum membrane] => CoA [endoplasmic reticulum membrane] + ATP [endoplasmic reticulum membrane] + palmitoleate [endoplasmic reticulum membrane]
   Genes: YALI0D17864g
   Evidence: PMID 22345606
   Note: Reaction included due to orthology and bidirectional BLAST with S. cerevisiae gene, added by getModelFromHomology

140. fatty-acid--CoA ligase (octadecanoate), ER membrane, EC 6.2.1.3
   733.745 prot_Q6C8Q3 [cytoplasm] + CoA [endoplasmic reticulum membrane] + ATP [endoplasmic reticulum membrane] + stearate [endoplasmic reticulum membrane] => stearoyl-CoA [endoplasmic reticulum membrane] + AMP [endoplasmic reticulum membrane] + diphosphate [endoplasmic reticulum membrane]
   Genes: YALI0D17864g
   Evidence: PMID 22345606
   Note: Reaction included due to orthology and bidirectional BLAST with S. cerevisiae gene, added by getModelFromHomology

141. fatty-acid--CoA ligase (octadecanoate), ER membrane (reversible), EC 6.2.1.3
   1.40732 prot_Q6C8Q3 [cytoplasm] + stearoyl-CoA [endoplasmic reticulum membrane] + AMP [endoplasmic reticulum membrane] + diphosphate [endoplasmic reticulum membrane] => CoA [endoplasmic reticulum membrane] + ATP [endoplasmic reticulum membrane] + stearate [endoplasmic reticulum membrane]
   Genes: YALI0D17864g
   Evidence: PMID 22345606
   Note: Reaction included due to orthology and bidirectional BLAST with S. cerevisiae gene, added by getModelFromHomology

142. fatty-acid--CoA ligase (octadecenoate), ER membrane, EC 6.2.1.3
   733.745 prot_Q6C8Q3 [cytoplasm] + CoA [endoplasmic reticulum membrane] + ATP [endoplasmic reticulum membrane] + oleate [endoplasmic reticulum membrane] => oleoyl-CoA [endoplasmic reticulum membrane] + AMP [endoplasmic reticulum membrane] + diphosphate [endoplasmic reticulum membrane]
   Genes: YALI0D17864g
   Evidence: PMID 22345606
   Note: Reaction included due to orthology and bidirectional BLAST with S. cerevisiae gene, added by getModelFromHomology

143. fatty-acid--CoA ligase (octadecenoate), ER membrane (reversible), EC 6.2.1.3
   1.40732 prot_Q6C8Q3 [cytoplasm] + oleoyl-CoA [endoplasmic reticulum membrane] + AMP [endoplasmic reticulum membrane] + diphosphate [endoplasmic reticulum membrane] => CoA [endoplasmic reticulum membrane] + ATP [endoplasmic reticulum membrane] + oleate [endoplasmic reticulum membrane]
   Genes: YALI0D17864g
   Evidence: PMID 22345606
   Note: Reaction included due to orthology and bidirectional BLAST with S. cerevisiae gene, added by getModelFromHomology

144. fatty-acid--CoA ligase (dodecanoate), lipid particle, EC 6.2.1.3
   733.745 prot_Q6C8Q3 [cytoplasm] + CoA [lipid particle] + ATP [lipid particle] + laurate [lipid particle] => diphosphate [lipid particle] + AMP [lipid particle] + lauroyl-CoA [lipid particle]
   Genes: YALI0D17864g
   Evidence: PMID 22345606
   Note: Reaction included due to orthology and bidirectional BLAST with S. cerevisiae gene, added by getModelFromHomology

145. fatty-acid--CoA ligase (dodecanoate), lipid particle (reversible), EC 6.2.1.3
   1.40732 prot_Q6C8Q3 [cytoplasm] + diphosphate [lipid particle] + AMP [lipid particle] + lauroyl-CoA [lipid particle] => CoA [lipid particle] + ATP [lipid particle] + laurate [lipid particle]
   Genes: YALI0D17864g
   Evidence: PMID 22345606
   Note: Reaction included due to orthology and bidirectional BLAST with S. cerevisiae gene, added by getModelFromHomology

146. fatty-acid--CoA ligase (tetradecanoate), lipid particle, EC 6.2.1.3
   733.745 prot_Q6C8Q3 [cytoplasm] + CoA [lipid particle] + ATP [lipid particle] + myristate [lipid particle] => diphosphate [lipid particle] + AMP [lipid particle] + myristoyl-CoA [lipid particle]
   Genes: YALI0D17864g
   Evidence: PMID 22345606
   Note: Reaction included due to orthology and bidirectional BLAST with S. cerevisiae gene, added by getModelFromHomology

147. fatty-acid--CoA ligase (tetradecanoate), lipid particle (reversible), EC 6.2.1.3
   1.40732 prot_Q6C8Q3 [cytoplasm] + diphosphate [lipid particle] + AMP [lipid particle] + myristoyl-CoA [lipid particle] => CoA [lipid particle] + ATP [lipid particle] + myristate [lipid particle]
   Genes: YALI0D17864g
   Evidence: PMID 22345606
   Note: Reaction included due to orthology and bidirectional BLAST with S. cerevisiae gene, added by getModelFromHomology

148. fatty-acid--CoA ligase (hexadecanoate), lipid particle, EC 6.2.1.3
   733.745 prot_Q6C8Q3 [cytoplasm] + CoA [lipid particle] + ATP [lipid particle] + palmitate [lipid particle] => diphosphate [lipid particle] + AMP [lipid particle] + palmitoyl-CoA [lipid particle]
   Genes: YALI0D17864g
   Evidence: PMID 22345606
   Note: Reaction included due to orthology and bidirectional BLAST with S. cerevisiae gene, added by getModelFromHomology

149. fatty-acid--CoA ligase (hexadecanoate), lipid particle (reversible), EC 6.2.1.3
   1.40732 prot_Q6C8Q3 [cytoplasm] + diphosphate [lipid particle] + AMP [lipid particle] + palmitoyl-CoA [lipid particle] => CoA [lipid particle] + ATP [lipid particle] + palmitate [lipid particle]
   Genes: YALI0D17864g
   Evidence: PMID 22345606
   Note: Reaction included due to orthology and bidirectional BLAST with S. cerevisiae gene, added by getModelFromHomology

150. fatty-acid--CoA ligase (hexadecenoate), lipid particle, EC 6.2.1.3
   733.745 prot_Q6C8Q3 [cytoplasm] + CoA [lipid particle] + ATP [lipid particle] + palmitoleate [lipid particle] => diphosphate [lipid particle] + AMP [lipid particle] + palmitoleoyl-CoA [lipid particle]
   Genes: YALI0D17864g
   Evidence: PMID 22345606
   Note: Reaction included due to orthology and bidirectional BLAST with S. cerevisiae gene, added by getModelFromHomology

151. fatty-acid--CoA ligase (hexadecenoate), lipid particle (reversible), EC 6.2.1.3
   1.40732 prot_Q6C8Q3 [cytoplasm] + diphosphate [lipid particle] + AMP [lipid particle] + palmitoleoyl-CoA [lipid particle] => CoA [lipid particle] + ATP [lipid particle] + palmitoleate [lipid particle]
   Genes: YALI0D17864g
   Evidence: PMID 22345606
   Note: Reaction included due to orthology and bidirectional BLAST with S. cerevisiae gene, added by getModelFromHomology

152. fatty-acid--CoA ligase (octadecanoate), lipid particle, EC 6.2.1.3
   733.745 prot_Q6C8Q3 [cytoplasm] + CoA [lipid particle] + ATP [lipid particle] + stearate [lipid particle] => diphosphate [lipid particle] + AMP [lipid particle] + stearoyl-CoA [lipid particle]
   Genes: YALI0D17864g
   Evidence: PMID 22345606
   Note: Reaction included due to orthology and bidirectional BLAST with S. cerevisiae gene, added by getModelFromHomology

153. fatty-acid--CoA ligase (octadecanoate), lipid particle (reversible), EC 6.2.1.3
   1.40732 prot_Q6C8Q3 [cytoplasm] + diphosphate [lipid particle] + AMP [lipid particle] + stearoyl-CoA [lipid particle] => CoA [lipid particle] + ATP [lipid particle] + stearate [lipid particle]
   Genes: YALI0D17864g
   Evidence: PMID 22345606
   Note: Reaction included due to orthology and bidirectional BLAST with S. cerevisiae gene, added by getModelFromHomology

154. fatty-acid--CoA ligase (octadecenoate), lipid particle, EC 6.2.1.3
   733.745 prot_Q6C8Q3 [cytoplasm] + CoA [lipid particle] + ATP [lipid particle] + oleate [lipid particle] => diphosphate [lipid particle] + AMP [lipid particle] + oleoyl-CoA [lipid particle]
   Genes: YALI0D17864g
   Evidence: PMID 22345606
   Note: Reaction included due to orthology and bidirectional BLAST with S. cerevisiae gene, added by getModelFromHomology

155. fatty-acid--CoA ligase (octadecenoate), lipid particle (reversible), EC 6.2.1.3
   1.40732 prot_Q6C8Q3 [cytoplasm] + diphosphate [lipid particle] + AMP [lipid particle] + oleoyl-CoA [lipid particle] => CoA [lipid particle] + ATP [lipid particle] + oleate [lipid particle]
   Genes: YALI0D17864g
   Evidence: PMID 22345606
   Note: Reaction included due to orthology and bidirectional BLAST with S. cerevisiae gene, added by getModelFromHomology

156. fatty-acid--CoA ligase (arachidate), cell envelope, EC 6.2.1.3
   733.745 prot_Q6C8Q3 [cytoplasm] + ATP [cell envelope] + CoA [cell envelope] + arachidate [cell envelope] => AMP [cell envelope] + diphosphate [cell envelope] + icosanoyl-CoA [cell envelope]
   Genes: YALI0D17864g
   Evidence: PMID 22345606
   Note: Reaction included due to orthology and bidirectional BLAST with S. cerevisiae gene, added by getModelFromHomology

157. fatty-acid--CoA ligase (arachidate), cell envelope (reversible), EC 6.2.1.3
   1.40732 prot_Q6C8Q3 [cytoplasm] + AMP [cell envelope] + diphosphate [cell envelope] + icosanoyl-CoA [cell envelope] => ATP [cell envelope] + CoA [cell envelope] + arachidate [cell envelope]
   Genes: YALI0D17864g
   Evidence: PMID 22345606
   Note: Reaction included due to orthology and bidirectional BLAST with S. cerevisiae gene, added by getModelFromHomology

158. fatty-acid--CoA ligase (behenate), cell envelope, EC 6.2.1.3
   733.745 prot_Q6C8Q3 [cytoplasm] + ATP [cell envelope] + CoA [cell envelope] + behenate [cell envelope] => AMP [cell envelope] + diphosphate [cell envelope] + docosanoyl-CoA [cell envelope]
   Genes: YALI0D17864g
   Evidence: PMID 22345606
   Note: Reaction included due to orthology and bidirectional BLAST with S. cerevisiae gene, added by getModelFromHomology

159. fatty-acid--CoA ligase (behenate), cell envelope (reversible), EC 6.2.1.3
   1.40732 prot_Q6C8Q3 [cytoplasm] + AMP [cell envelope] + diphosphate [cell envelope] + docosanoyl-CoA [cell envelope] => ATP [cell envelope] + CoA [cell envelope] + behenate [cell envelope]
   Genes: YALI0D17864g
   Evidence: PMID 22345606
   Note: Reaction included due to orthology and bidirectional BLAST with S. cerevisiae gene, added by getModelFromHomology

160. fatty-acid--CoA ligase (lignoceric acid), cell envelope, EC 6.2.1.3
   733.745 prot_Q6C8Q3 [cytoplasm] + ATP [cell envelope] + CoA [cell envelope] + lignoceric acid [cell envelope] => AMP [cell envelope] + diphosphate [cell envelope] + tetracosanoyl-CoA [cell envelope]
   Genes: YALI0D17864g
   Evidence: PMID 22345606
   Note: Reaction included due to orthology and bidirectional BLAST with S. cerevisiae gene, added by getModelFromHomology

161. fatty-acid--CoA ligase (lignoceric acid), cell envelope (reversible), EC 6.2.1.3
   1.40732 prot_Q6C8Q3 [cytoplasm] + AMP [cell envelope] + diphosphate [cell envelope] + tetracosanoyl-CoA [cell envelope] => ATP [cell envelope] + CoA [cell envelope] + lignoceric acid [cell envelope]
   Genes: YALI0D17864g
   Evidence: PMID 22345606
   Note: Reaction included due to orthology and bidirectional BLAST with S. cerevisiae gene, added by getModelFromHomology

162. fatty-acid--CoA ligase (cerotic acid), cell envelope, EC 6.2.1.3
   733.745 prot_Q6C8Q3 [cytoplasm] + ATP [cell envelope] + CoA [cell envelope] + cerotic acid [cell envelope] => AMP [cell envelope] + diphosphate [cell envelope] + hexacosanoyl-CoA [cell envelope]
   Genes: YALI0D17864g
   Evidence: PMID 22345606
   Note: Reaction included due to orthology and bidirectional BLAST with S. cerevisiae gene, added by getModelFromHomology

163. fatty-acid--CoA ligase (cerotic acid), cell envelope (reversible), EC 6.2.1.3
   1.40732 prot_Q6C8Q3 [cytoplasm] + AMP [cell envelope] + diphosphate [cell envelope] + hexacosanoyl-CoA [cell envelope] => ATP [cell envelope] + CoA [cell envelope] + cerotic acid [cell envelope]
   Genes: YALI0D17864g
   Evidence: PMID 22345606
   Note: Reaction included due to orthology and bidirectional BLAST with S. cerevisiae gene, added by getModelFromHomology

Subsystem: Peroxisome